# Caprolactam degradation - Rhodococcus sp. PBTS 1
KEGG pathway rhu00930
Organism: Rhodococcus sp. PBTS 1 (Prokaryotes > Bacteria > Actinomycetota > Rhodococcus)
The steps and any description are KEGG's general ones. This genome's genes are matched to them by orthology.
Class: Metabolism > Xenobiotics biodegradation and metabolism

[Reactions]
  epsilon-Caprolactone => 6-Hydroxyhexanoic acid. epsilon-Caprolactone + H2O <=> 6-Hydroxyhexanoic acid (R03751, EC 3.1.1.83). Catalysed by epsilon-lactone hydrolase: lipR (A3Q40_02276).
  5-Carboxy-2-pentenoyl-CoA => (3S)-3-Hydroxyadipyl-CoA. 5-Carboxy-2-pentenoyl-CoA + H2O <=> (3S)-3-Hydroxyadipyl-CoA (R06942, EC 4.2.1.17). Catalysed by enoyl-CoA hydratase: A3Q40_01278; 3-hydroxyacyl-CoA dehydrogenase / enoyl-CoA hydratase / 3-hydroxybutyryl-CoA epimerase: fadJ_3 (A3Q40_03542).
  (3S)-3-Hydroxyadipyl-CoA => 3-Oxoadipyl-CoA. (3S)-3-Hydroxyadipyl-CoA + NAD+ <=> 3-Oxoadipyl-CoA + NADH + H+ (R06941, EC 1.1.1.35). Catalysed by 3-hydroxyacyl-CoA dehydrogenase / enoyl-CoA hydratase / 3-hydroxybutyryl-CoA epimerase: fadJ_3.
  Cyclohexane => Cyclohexanol. Cyclohexane + Oxygen + NADH + H+ <=> Cyclohexanol + NAD+ + H2O (R06945, EC 1.14.15.3). Catalysed by alkane 1-monooxygenase: alkB1_2 (A3Q40_02998), alkB (A3Q40_00237), alkB1_1 (A3Q40_02026).
